1307.4627 (emmamglass/PATHGENN): Galactose metabolism
Organism: Streptococcus suis
26 reactions and 44 genes.
The model file names no subsystems; reactions are grouped by the subsystem or pathway that their identifiers have in BiGG, VMH, KEGG or MetaCyc, so a group may be only a fragment of its pathway.
The model names genes by KEGG entries, such as ppe:PEPE_0171. These are probably homologs, not this organism's own genes.

1. Protein-N(Pai)-Phosphohistidine:D-Galactosamine N(Pai)-Phosphotransferase (rxn11879_c), EC 2.7.1.69
   D-Chondrosamine + Protein N-pros-phosphohistidine <-> D-Galactosamine 6-phosphate + Protein histidine  (cytosol)
   Genes: ppe:PEPE_0171 or sst:SSUST3_1232

2. Protein-N(pai)-phosphohistidine:N-Acetyl-D-galactosamine N(pai)-phosphotransferase (rxn15728_c), EC 2.7.1.69
   N-Acetyl-beta-D-galactosamine + Protein N-pros-phosphohistidine <-> N-Acetyl-D-galactosamine 6-phosphate + Protein histidine  (cytosol)
   Genes: ssb:SSUBM407_0734 or sst:SSUST3_1232 or sst:SSUST3_1230 or ssb:SSUBM407_0733

3. Protein-N(pai)-phosphohistidine:sugar N(pai)-phosphotransferase (rxn15459_c), EC 2.7.1.69
   beta-Lactose + Protein N-pros-phosphohistidine <-> Lactose-6-phosphate + Protein histidine  (cytosol)
   Genes: slz:B5P37_02960 or dpm:FNV33_06645 or carn:FPV25_06905 or erm:EYR00_14535 or ssb:SSUBM407_0516 or ssb:SSUBM407_0887 or ssb:SSUBM407_0517 or avs:AWM76_08805 or ssb:SSUBM407_0886 or str:Sterm_3458

4. Lactose 6-phosphate 6-phosphogalactohydrolase (rxn02332_c), EC 3.2.1.85
   H2O + Lactose-6-phosphate <-> beta-D-Glucose + 6-Phospho-D-galactose  (cytosol)
   Genes: sst:SSUST3_1067 or sagm:BSA_13360

5. D-Galactose 6-phosphate ketol-isomerase (rxn02318_c), EC 5.3.1.26
   6-Phospho-D-galactose <-> D-Tagatose 6-phosphate  (cytosol)
   Genes: ssui:T15_0894 or sst:SSUST3_1074 or ssb:SSUBM407_0513 or ssb:SSUBM407_0512

6. ATP:D-tagatose-6-phosphate 1-phosphotransferase (rxn33087_c), EC 2.7.1.11, 2.7.1.144, 2.7.1.56
   ATP + D-Tagatose 6-phosphate <-> D-Tagatose 1,6-biphosphate + ADP + H+  (cytosol)
   Genes: ssb:SSUBM407_0514 or ssui:T15_0895 or sans:DK43_03210 or sst:SSUST3_1282

7. D-Tagatose 1,6-Bisphosphate D-Glyceraldehyde-3-Phosphate-Lyase (Glycerone-Phosphate-Forming) (rxn00787_c), EC 4.1.2.40
   D-Tagatose 1,6-biphosphate <-> Glycerone-phosphate + Glyceraldehyde3-phosphate  (cytosol)
   Genes: ssb:SSUBM407_0515 or ssk:SSUD12_0693 or ssq:SSUD9_1218 or sus:Acid_1436

8. CTP:D-Tagatose 6-phosphate 1-phosphotransferase (rxn32803_c), EC 2.7.1.11
   CTP + D-Tagatose 6-phosphate <-> H+ + CDP + D-Tagatose 1,6-biphosphate  (cytosol)
   Genes: sst:SSUST3_1282

9. ITP:D-Tagatose 6-phosphate 1-phosphotransferase (rxn32571_c), EC 2.7.1.11
   ITP + D-Tagatose 6-phosphate <-> H+ + IDP + D-Tagatose 1,6-biphosphate  (cytosol)
   Genes: sst:SSUST3_1282

10. UTP:D-Tagatose 6-phosphate 1-phosphotransferase (rxn32492_c), EC 2.7.1.11
   UTP + D-Tagatose 6-phosphate <-> UDP + H+ + D-Tagatose 1,6-biphosphate  (cytosol)
   Genes: sst:SSUST3_1282

11. Lactose galactohydrolase (rxn35560_c), EC 3.2.1.108
   beta-Lactose + H2O <-> beta D-Galactose + ALPHA-D-GLUCOSE  (cytosol)
   Genes: pbk:Back11_57910 or snu:SPNA45_00990

12. Sucrose Alpha-Glucohydrolase (rxn33488_c), EC 3.2.1.10, 3.2.1.20, 3.2.1.26
   Sucrose + H2O <-> D-Fructose + ALPHA-D-GLUCOSE  (cytosol)
   Genes: laci:CW733_16145 or cbe:Cbei_0735 or ssut:TL13_0661 or kpj:N559_3834 or ssk:SSUD12_1783

13. Stachyose Fructohydrolase (rxn33560_c), EC 3.2.1.26
   H2O + Stachyose <-> D-Fructose + Manninotriose  (cytosol)
   Genes: ssut:TL13_0661 or kpj:N559_3834 or ssk:SSUD12_1783

14. Raffinose Fructohydrolase (rxn31954_c), EC 3.2.1.26
   H2O + Melitose <-> D-Fructose + Melibiose  (cytosol)
   Genes: ssut:TL13_0661 or kpj:N559_3834 or ssk:SSUD12_1783

15. Melibiose Galactohydrolase (rxn15139_c), EC 3.2.1.22
   Melibiose + H2O <-> alpha-D-Galactose + ALPHA-D-GLUCOSE  (cytosol)
   Genes: tpi:TREPR_1966 or ssb:SSUBM407_1450 or ssui:T15_0159

16. R06070 (rxn38342_c), EC 3.2.1.-, 3.2.1.22
   Melitose + H2O <-> Sucrose + alpha-D-Galactose  (cytosol)
   Genes: tpi:TREPR_1966 or ssb:SSUBM407_1450 or ssui:T15_0159

17. R03634 (rxn38341_c), EC 3.2.1.22
   Stachyose + H2O <-> Melitose + alpha-D-Galactose  (cytosol)
   Genes: tpi:TREPR_1966 or ssb:SSUBM407_1450 or ssui:T15_0159

18. Manninotriose Galactohydrolase (rxn34778_c), EC 3.2.1.22
   Manninotriose + H2O <-> Galactose + Melibiose  (cytosol)
   Genes: tpi:TREPR_1966 or ssb:SSUBM407_1450 or ssui:T15_0159

19. Galactosylglycerol Galactohydrolase (rxn34772_c), EC 3.2.1.22
   Galactosylglycerol + H2O <-> Glycerol + Galactose  (cytosol)
   Genes: tpi:TREPR_1966 or ssb:SSUBM407_1450 or ssui:T15_0159

20. Melibiitol Galactohydrolase (rxn34777_c), EC 3.2.1.22
   Melibiitol + H2O <-> Sorbitol + Galactose  (cytosol)
   Genes: tpi:TREPR_1966 or ssb:SSUBM407_1450 or ssui:T15_0159

21. Epimelibiose Galactohydrolase (rxn34769_c), EC 3.2.1.22
   Epimelibiose + H2O <-> D-Mannose + Galactose  (cytosol)
   Genes: tpi:TREPR_1966 or ssb:SSUBM407_1450 or ssui:T15_0159

22. 3-O-Alpha-D-Galactosyl-1D-Myo-Inositol Galactohydrolase (rxn34779_c), EC 3.2.1.22
   Galactinol + H2O <-> Galactose + L-Inositol  (cytosol)
   Genes: tpi:TREPR_1966 or ssb:SSUBM407_1450 or ssui:T15_0159

23. ATP:D-galactose 1-phosphotransferase (rxn34770_c), EC 2.7.1.6
   ATP + Galactose <-> ADP + H+ + D-Galactose 1-phosphate  (cytosol)
   Genes: ssut:TL13_0395

24. UDPglucose:alpha-D-galactose-1-phosphate uridylyltransferase (rxn00701_c), EC 2.7.7.12
   D-Galactose 1-phosphate + UDP-glucose <-> UDP-galactose + Glucose-1-phosphate  (cytosol)
   Genes: sst:SSUST3_0369 or ess:ATZ33_09235

25. UDP-D-galactopyranose furanomutase (rxn00358_c), EC 5.4.99.9
   UDP-galactose <-> UDP-D-galacto-1,4-furanose  (cytosol)
   Genes: ssk:SSUD12_1273

26. 4-epimerase (rxn38829_c), EC 5.1.3.2
   UDP-glucose <-> UDP-galactose  (cytosol)
   Genes: ssui:T15_1453

Genes: ppe:PEPE_0171, sst:SSUST3_1232, pbk:Back11_57910, snu:SPNA45_00990, laci:CW733_16145, cbe:Cbei_0735, ssut:TL13_0661, kpj:N559_3834, ssk:SSUD12_1783, ssb:SSUBM407_0734, sst:SSUST3_1230, ssb:SSUBM407_0733, ssui:T15_0894, sst:SSUST3_1074, ssb:SSUBM407_0513, ssb:SSUBM407_0512, ssb:SSUBM407_0514, ssui:T15_0895, sans:DK43_03210, sst:SSUST3_1282, ssk:SSUD12_1273, tpi:TREPR_1966, ssb:SSUBM407_1450, ssui:T15_0159, ssui:T15_1453, slz:B5P37_02960, dpm:FNV33_06645, carn:FPV25_06905, erm:EYR00_14535, ssb:SSUBM407_0516, ssb:SSUBM407_0887, ssb:SSUBM407_0517, avs:AWM76_08805, ssb:SSUBM407_0886, str:Sterm_3458, ssb:SSUBM407_0515, ssk:SSUD12_0693, ssq:SSUD9_1218, sus:Acid_1436, sst:SSUST3_0369, ess:ATZ33_09235, sst:SSUST3_1067, sagm:BSA_13360, ssut:TL13_0395